model_iCHO2291 (LewisLabUCSD/iCHO3K): PROPANOATE METABOLISM
Organism: an organism or community that the file does not name
14 reactions and 15 genes.

- NAD(1-) + 2-Hydroxybutyrate <-> H+ + NADH(2-) + 2-Oxobutanoate in the cytosol. 2-Hydroxybutyrate:NAD+ oxidoreductase (EC 1.1.1.27), encoded by (100689064) or (100770347) or (100751959) or (100769710) or (100770821) or (100751672).
- ATP(4-) + CoA + acetoacetate -> AMP(2-) + Diphosphate(3-) + Acetoacetyl-CoA in the cytosol. Acetoacetyl-CoA:acetate CoA-transferase (EC 6.2.1.16), encoded by 100750893.
- CoA + Propinol adenylate <-> 2 H+ + AMP(2-) + Propanoyl-CoA in the cytosol. Propinol adenylate:CoA ligase (AMP-forming) (EC 6.2.1.1), encoded by (100752902) or (100750893).
- H2O + Oxaloacetate + Propanoyl-CoA -> H+ + 2-methylcitrate(3-) + CoA in the cytosol. 2-methylcitrate synthase (EC 2.3.3.5), no gene assigned.
- CoA + ATP(4-) + propionate -> Propanoyl-CoA + Diphosphate(3-) + AMP(2-) in the mitochondrion. acetate-CoA ligase (AMP-forming) (EC 6.2.1.17), encoded by (100769754) or (100772576).
- CoA + Propinol adenylate <-> 2 H+ + Propanoyl-CoA + AMP(2-) in the mitochondrion. Propinol adenylate:CoA ligase (AMP-forming) (EC 6.2.1.1), encoded by (100752902) or (100750893).
- Propanoyl-CoA + FAD -> FADH2 + acryloyl-CoA(4-) in the mitochondrion. Propanoyl-CoA:FAD 2,3-oxidoreductase, mitochondrial (EC 1.3.8.7), encoded by (100751213) or (100770943) or (100774097) or (100766828).
- H+ + acetoacetate -> Acetone + CO2 in the mitochondrion. Acetoacetate decarboxylation (irreversible), mitochondrial (EC 4.1.1.4), no gene assigned.
- H2O + (Z)-but-2-ene-1,2,3-tricarboxylate <-> (2S,3R)-3-hydroxybutane-1,2,3-tricarboxylate in the cytosol. 2-methylisocitrate dehydratase (EC 4.2.1.99), no gene assigned.
- ATP(4-) + H+ + propionate -> Diphosphate(3-) + Propinol adenylate in the cytosol. Propanoate:CoA Synthase (EC 6.2.1.17), encoded by (100752902) or (100750893).
- H+ + ATP(4-) + propionate -> Diphosphate(3-) + Propinol adenylate in the mitochondrion. Propanoate:CoA Synthase, mitochondrial (EC 6.2.1.17), encoded by (100752902) or (100750893).
- NAD(1-) + 3-hydroxypropionate -> H+ + NADH(2-) + 3-oxopropanoate in the mitochondrion. 3-hydroxypropionate dehydrogenase (EC 1.1.1.59), no gene assigned.
- NAD(1-) + CoA + 3-oxopropanoate -> NADH(2-) + Acetyl-CoA + CO2 in the mitochondrion. methylmalonate-semialdehyde dehydrogenase (malonic semialdehyde), mitochondrial (EC 1.2.1.27), encoded by 100754996.
- NAD(1-) + CoA + 2-Oxobutanoate -> NADH(2-) + Propanoyl-CoA + CO2 in the mitochondrion. 2-Oxobutanoate dehydrogenase, mitochondrial (EC 1.2.7.1), no gene assigned.

Genes: 100689064, 100770347, 100751959, 100769710, 100770821, 100751672, 100750893, 100769754, 100772576, 100754996, 100751213, 100770943, 100774097, 100766828, 100752902